One subsystem of metaCycRxns (SysBioChalmers/RAVEN), a genome-scale metabolic model of an organism or community that the file does not name: 5 reactions.

reaction | equation | compartment | EC | gene rule | PMID
4-Coumarate:CoA ligase (AMP-forming) | ATP + CoA + 4-Coumarate => AMP + 4-Coumaroyl-CoA + PPi | several | 6.2.1.12 | - | -
4-Coumaroyl-CoA:shikimate O-(hydroxycinnamoyl)transferase | 4-Coumaroyl-CoA + Shikimate => CoA + 4-Coumaroylshikimate | several | 2.3.1.133 | - | -
RXN-2581 | 4-Coumaroylshikimate + O2 + Red-NADPH-Hemoprotein-Reductases => (3R,4R,5R)-5-{[(2E)-3-(3,4-dihydroxyphenyl)prop-2-enoyl]oxy}-3,4-dihydroxycyclohex-1-ene-1-carboxylate + Flavin + H2O | several | 1.14.14.96 | - | -
RXN-2621 | (3R,4R,5R)-5-{[(2E)-3-(3,4-dihydroxyphenyl)prop-2-enoyl]oxy}-3,4-dihydroxycyclohex-1-ene-1-carboxylate + CoA => Caffeoyl-CoA + Shikimate | several | - | - | -
RXN-10825 | Caffeoyl-CoA + L-Malate => CoA + Phaseolic acid | several | - | - | 19525325

Subsystem: phaselate biosynthesis